Path2Models BMID000000140989: Biotin metabolism
Organism: Salmonella bongori (strain ATCC 43975 / DSM 13772 / NCTC 12419)
19 reactions and 17 genes.
The model assigns no subsystems; reactions are grouped by the KEGG pathway of their KEGG reaction, so a group may be only a fragment of its pathway. Arrows are two-way because the pipeline did not curate directions.

reaction | equation | compartment | EC | gene rule | PMID
Biotinyl-5'-AMP:apo-[carboxylase] ligase (AMP-forming) | H(+) + AMP + Holo-[carboxylase] ⇌ biotinyl-5'-AMP + Apo-[carboxylase] | intracellular | 6.3.4.10, 6.3.4.11, 6.3.4.15, 6.3.4.9 | birA | -
biotin:CoA ligase (AMP-forming) | H(+) + ATP + biotin ⇌ diphosphate(3-) + biotinyl-5'-AMP | intracellular | 6.2.1.11, 6.3.4.10, 6.3.4.11, 6.3.4.15, 6.3.4.9 | birA | -
6-Carboxyhyxanoate:CoA ligase (AMP-forming) | diphosphate(3-) + AMP + pimeloyl-CoA(5-) ⇌ CoA + pimelate(2-) + ATP | intracellular | 6.2.1.14 | MetaCyc_GJAH_699_MONOMER | -
7,8-Diaminononanoate:carbon-dioxide cyclo-ligase | 3 H(+) + dethiobiotin(1-) + ADP + phosphate ⇌ 7,8-diaminononanoate cation + CO(2) + ATP | intracellular | 6.3.3.3 | bioD or bioD or MetaCyc_GJAH_701_MONOMER or MetaCyc_GJAH_1336_MONOMER | -
6-Carboxyhexanoyl-CoA:L-alanine C-carboxyhexanoyltransferase (decarboxylating) | H(+) + L-alanine zwitterion + pimeloyl-CoA(5-) ⇌ 8-amino-7-oxononanoic acid zwitterion + CoA + CO(2) | intracellular | 2.3.1.47 | bioF or MetaCyc_GJAH_699_MONOMER | -
S-Adenosyl-L-methionine:8-amino-7-oxononanoate aminotransferase | 8-amino-7-oxononanoic acid zwitterion + S-adenosyl-L-methionine ⇌ 7,8-diaminononanoate cation + S-adenosyl-4-methylthio-2-oxobutanoate | intracellular | 2.6.1.62 | bioA or MetaCyc_GJAH_697_MONOMER | -
RXN-11484.c | 8-amino-7-oxononanoic acid zwitterion + CO(2) + holo-[acyl-carrier protein] ⇌ Pimelyl-[acyl-carrier protein] + L-alanine zwitterion | intracellular | 2.3.1.47 | bioF | -
pimelyl-[acyl-carrier protein] methyl ester hydrolase | Pimelyl-[acyl-carrier protein] + methanol ⇌ Pimelyl-[acyl-carrier protein] methyl ester + H2O | intracellular | 3.1.1.85 | bioH | -
pimelyl-[acyl-carrier protein]-methyl-ester:NADP+ oxidoreductase | H(+) + NADPH + Enoylpimeloyl-[acp] methyl ester ⇌ Pimelyl-[acyl-carrier protein] methyl ester + NADP(+) | intracellular | 1.3.1.10 | fabI | -
3-hydroxyglutaryl-[acp]-methyl-ester:NADP+ oxidoreductase | H(+) + NADPH + 3-Ketoglutaryl-[acp] methyl ester ⇌ NADP(+) + 3-Hydroxyglutaryl-[acp] methyl ester | intracellular | 1.1.1.100 | fabG | -
3-hydroxyglutaryl-[acp]-methyl-ester hydro-lyase | H2O + Enoylglutaryl-[acp] methyl ester ⇌ 3-Hydroxyglutaryl-[acp] methyl ester | intracellular | 4.2.1.59 | fabZ | -
glutaryl-[acp]-methyl-ester:NADP+ oxidoreductase | H(+) + NADPH + Enoylglutaryl-[acp] methyl ester ⇌ NADP(+) + Glutaryl-[acp] methyl ester | intracellular | 1.3.1.10 | fabI | -
glutaryl-[acp]-methyl-ester:malonyl-[acyl-carrier protein] C-acyltransferase (decarboxylating) | CO(2) + holo-[acyl-carrier protein] + 3-Ketopimeloyl-[acp] methyl ester ⇌ carboxyacetyl-[acyl-carrier protein] + Glutaryl-[acp] methyl ester | intracellular | 2.3.1.179, 2.3.1.41 | fabB or fabF | -
S-adenosyl-L-methionine:malonyl-CoA O-methyltransferase | H(+) + S-adenosyl-L-homocysteine + Malonyl-[acp] methyl ester ⇌ S-adenosyl-L-methionine + carboxyacetyl-[acyl-carrier protein] | intracellular | 2.1.1.197 | bioC | -
dethiobiotin:sulfur sulfurtransferase | 2 H(+) + dethiobiotin(1-) + 2 S-adenosyl-L-methionine + 2 e(-) + a sulfur acceptor ⇌ biotin + 2 5'-deoxyadenosine + 2 L-methionine zwitterion | intracellular | 2.8.1.6 | bioB | -
Biotin sulfoxide reductase | H2O + biotin + NADP(+) ⇌ H(+) + biotinate sulfoxide + NADPH | intracellular | 1.-.-.- | SBG_RS16830 | -
malonyl-[acyl-carrier protein]-methyl-ester:malonyl-[acyl-carrier protein] C-acyltransferase | CO(2) + holo-[acyl-carrier protein] + 3-Ketoglutaryl-[acp] methyl ester ⇌ carboxyacetyl-[acyl-carrier protein] + Malonyl-[acp] methyl ester | intracellular | 2.3.1.179, 2.3.1.41 | fabB or fabF | -
3-hydroxypimeloyl-[acp]-methyl-ester:NADP+ oxidoreductase | H(+) + NADPH + 3-Ketopimeloyl-[acp] methyl ester ⇌ NADP(+) + 3-Hydroxypimeloyl-[acp] methyl ester | intracellular | 1.1.1.100 | fabG | -
3-hydroxypimeloyl-[acp]-methyl-ester hydro-lyase | H2O + Enoylpimeloyl-[acp] methyl ester ⇌ 3-Hydroxypimeloyl-[acp] methyl ester | intracellular | 4.2.1.59 | fabZ | -